One subsystem of Lactobacillus parafarraginis DSM 18390 = JCM 14109 (Tjmoutinho/Lactobacillus), a genome-scale metabolic model of Lentilactobacillus parafarraginis DSM 18390 = JCM 14109: 4 reactions and 2 genes.
The model file names no subsystems; reactions are grouped by the subsystem or pathway that their identifiers have in BiGG, VMH, KEGG or MetaCyc, so a group may be only a fragment of its pathway.

1. rxn07875, EC 1.2.1.-, 1.2.1.86
   H2O + NAD + Geranial ⇌ NADH + 2 H+ + Geranic acid  (cytosol)
   Genes: 1423786_._4_._peg_._1568

2. rxn07876, EC 1.2.1.-
   H2O + NAD + (R)-(+)-Citronellal ⇌ NADH + 2 H+ + Citronellate  (cytosol)
   Genes: 1423786_._4_._peg_._1568

3. rxn07885, EC 1.2.1.-
   H2O + NAD + (S)-(-)-Citronellal ⇌ NADH + 2 H+ + Citronellate  (cytosol)
   Genes: 1423786_._4_._peg_._1568

4. 3-hydroxy-5-methylhex-4-enoyl-CoA:NAD+ oxidoreductase, EC 1.1.1.35
   NAD + 3-Hydroxy-5-methylhex-4-enoyl-CoA ⇌ NADH + H+ + 5-Methyl-3-oxo-4-hexenoyl-CoA  (cytosol)
   Genes: 1423786_._4_._peg_._970

Subsystem: Geraniol degradation